One subsystem of iIT341 (SBRG/bigg_models), a genome-scale metabolic model of Helicobacter pylori 26695: 4 reactions and 4 genes.

1. Aspartate-semialdehyde dehydrogenase, EC 1.2.1.11
   Phosphate + NADP+ + L-Aspartate 4-semialdehyde ⇌ NADPH + 4-Phospho-L-aspartate + H+  (cytosol)
   Genes: HP1189

2. Aspartate kinase, EC 2.7.2.4
   L-Aspartate + ATP ⇌ ADP + 4-Phospho-L-aspartate  (cytosol)
   Genes: HP1229

3. L-aspartase, EC 4.3.1.1
   L-Aspartate → Fumarate + Ammonium  (cytosol)
   Genes: HP0649

4. Aspartate transaminase, EC 2.6.1.1
   2-Oxoglutarate + L-Aspartate ⇌ L-Glutamate + Oxaloacetate  (cytosol)
   Genes: HP0672

Subsystem: Aspartate Metabolism